adenosine nucleotides degradation I in an organism or community that the file does not name
Subsystem of output_orthofinder_from_CFT073 (PaulineGHG/aucomana), a genome-scale metabolic model of an organism or community that the file does not name. It holds 3 reactions and 4 genes.

reaction | equation | compartment | EC | gene rule | PMID
IMP-DEHYDROG-RXN: Inosine-5'-monophosphate dehydrogenase | NAD+ + IMP + H2O <=> XMP + NADH + H+ | cytosol | - | LF82_0954 | -
RXN-7682: Xanthine dehydrogenase | hypoxanthine + NAD+ + H2O => xanthine + NADH + H+ | cytosol | - | (LF82_2443) or (LF82_2445) or (LF82_2444) | -
RXN0-901: Xanthine dehydrogenase | xanthine + H2O + NAD+ <=> urate + NADH + H+ | cytosol | - | (LF82_2445) or (LF82_2443) or (LF82_2444) | -

Genes: LF82_0954, LF82_2443, LF82_2445, LF82_2444